One subsystem of iHsaEC21 (MSBIDynamics/HMPV-Host-VBOF), a genome-scale metabolic model of an organism or community that the file does not name: 5 reactions and 47 genes (part 1 of 2).
The model file names no subsystems; reactions are grouped by the subsystem or pathway that their identifiers have in BiGG, VMH, KEGG or MetaCyc, so a group may be only a fragment of its pathway.

- Phosphate [CCO-MIT-LUM] + ADP [CCO-MIT-LUM] + 4 H+ [CCO-CYTOSOL] -> ATP [CCO-MIT-LUM] + 3 H+ [CCO-MIT-LUM] + H2O [CCO-MIT-LUM]. ATP synthase (four protons for one ATP) (EC 3.6.3.14), encoded by ((ATP5J and ATP5J2 and NSF and ATP5H and ATP5G2 and ATP5I and ATP5F1 and ATP5L) or (ATP5F1 and ATP5H and ATP5G1 and NSF and ATP5J and ATP5J2 and ATP5L and ATP5I) or (ATP5H and ATP5G3 and ATP5J2 and NSF and ATP5L and ATP5J and ATP5F1 and ATP5I) or (ATP5J and NSF and ATP5G3 and ATP5H and ATP5F1 and ATP5I and ATP5J2 and ATP5L) or (ATP5J2 and ATP5L and ATP5I and ATP5J and ATP5F1 and ATP5H and ATP5G1 and NSF) or (ATP5J and ATP5I and ATP5F1 and ATP5L and ATP5J2 and NSF and ATP5H and ATP5G1) or (ATP5F1 and ATP5H and NSF and ATP5J2 and ATP5L and ATP5I and ATP5J and ATP5G2) or (ATP5I and ATP5J and ATP5L and ATP5G1 and NSF and ATP5J2 and ATP5F1 and ATP5H) or (ATP5F1 and ATP5H and NSF and ATP5J and ATP5J2 and ATP5L and ATP5I and ATP5G2) or (ATP5J and ATP5I and ATP5G2 and ATP5L and NSF and ATP5J2 and ATP5H and ATP5F1) or (ATP5J and ATP5G2 and ATP5I and ATP5L and ATP5J2 and NSF and ATP5H and ATP5F1) or (ATP5I and ATP5J and ATP5J2 and ATP5L and NSF and ATP5G3 and ATP5F1 and ATP5H) or (ATP5L and ATP5F1 and ATP5I and ATP5G2 and ATP5H and NSF and ATP5J2 and ATP5J) or (ATP5H and ATP5F1 and ATP5J and NSF and ATP5J2 and ATP5L and ATP5G2 and ATP5I) or (NSF and ATP5G1 and ATP5H and ATP5I and ATP5F1 and ATP5J2 and ATP5J and ATP5L) or (ATP5L and ATP5J2 and ATP5G3 and ATP5I and ATP5H and ATP5F1 and ATP5J and NSF) or (ATP5J2 and ATP5L and ATP5J and ATP5I and ATP5G2 and ATP5H and ATP5F1 and NSF) or (ATP5H and NSF and ATP5G1 and ATP5L and ATP5J and ATP5J2 and ATP5I and ATP5F1) or (ATP5H and ATP5G1 and NSF and ATP5J and ATP5J2 and ATP5L and ATP5F1 and ATP5I) or (ATP5L and ATP5J and ATP5F1 and ATP5I and ATP5G3 and ATP5H and ATP5J2 and NSF) or (ATP5J and ATP5I and ATP5L and ATP5J2 and NSF and ATP5H and ATP5G3 and ATP5F1) or (ATP5F1 and ATP5H and ATP5G1 and NSF and ATP5J and ATP5J2 and ATP5L and ATP5I) or (ATP5F1 and ATP5H and NSF and ATP5J2 and ATP5L and ATP5I and ATP5J and ATP5G2) or (ATP5I and ATP5F1 and ATP5G3 and ATP5J2 and ATP5L and NSF and ATP5J and ATP5H) or (ATP5J and ATP5I and ATP5L and ATP5J2 and NSF and ATP5H and ATP5G3 and ATP5F1) or (ATP5H and ATP5G1 and ATP5F1 and NSF and ATP5L and ATP5J2 and ATP5I and ATP5J) or (ATP5J and NSF and ATP5H and ATP5G3 and ATP5I and ATP5F1 and ATP5J2 and ATP5L) or (ATP5F1 and ATP5I and ATP5G3 and ATP5J and ATP5L and NSF and ATP5J2 and ATP5H) or (ATP5I and ATP5L and NSF and ATP5J and ATP5J2 and ATP5G3 and ATP5F1 and ATP5H) or (ATP5J2 and ATP5J and ATP5L and ATP5I and ATP5H and ATP5F1 and ATP5G3 and NSF) or (ATP5J2 and ATP5L and ATP5G3 and ATP5I and ATP5H and ATP5F1 and ATP5J and NSF) or (ATP5I and ATP5J and ATP5G2 and ATP5J2 and ATP5L and NSF and ATP5F1 and ATP5H) or (ATP5I and ATP5J and ATP5J2 and ATP5L and NSF and ATP5F1 and ATP5H and ATP5G3) or (NSF and ATP5H and ATP5G3 and ATP5F1 and ATP5I and ATP5L and ATP5J and ATP5J2) or (ATP5J2 and NSF and ATP5H and ATP5F1 and ATP5G3 and ATP5J and ATP5I and ATP5L) or (ATP5L and ATP5I and ATP5F1 and ATP5J and ATP5G3 and ATP5H and NSF and ATP5J2) or (ATP5F1 and ATP5I and ATP5J2 and ATP5L and NSF and ATP5J and ATP5G1 and ATP5H) or (ATP5G2 and ATP5I and ATP5F1 and ATP5L and ATP5J2 and ATP5J and NSF and ATP5H) or (ATP5G2 and ATP5F1 and ATP5I and ATP5L and ATP5J2 and ATP5J and NSF and ATP5H) or (ATP5G3 and ATP5H and NSF and ATP5J and ATP5L and ATP5J2 and ATP5F1 and ATP5I) or (ATP5I and ATP5L and NSF and ATP5J and ATP5G1 and ATP5J2 and ATP5H and ATP5F1) or (ATP5J and ATP5L and ATP5I and ATP5H and ATP5F1 and ATP5G1 and NSF and ATP5J2) or (ATP5J and NSF and ATP5H and ATP5F1 and ATP5G3 and ATP5I and ATP5J2 and ATP5L) or (ATP5J2 and ATP5J and ATP5L and ATP5I and ATP5G2 and ATP5F1 and ATP5H and NSF) or (ATP5H and ATP5F1 and ATP5J and ATP5J2 and NSF and ATP5L and ATP5G3 and ATP5I) or (NSF and ATP5J2 and ATP5H and ATP5F1 and ATP5I and ATP5G2 and ATP5J and ATP5L) or (ATP5H and ATP5J2 and ATP5J and NSF and ATP5L and ATP5G3 and ATP5F1 and ATP5I) or (ATP5H and ATP5F1 and NSF and ATP5L and ATP5J2 and ATP5G2 and ATP5I and ATP5J) or (ATP5L and ATP5J2 and ATP5G3 and ATP5I and ATP5F1 and ATP5H and ATP5J and NSF) or (NSF and ATP5J and ATP5H and ATP5G1 and ATP5I and ATP5F1 and ATP5L and ATP5J2) or (ATP5J2 and NSF and ATP5H and ATP5F1 and ATP5G3 and ATP5J and ATP5I and ATP5L) or (ATP5J2 and ATP5L and ATP5G2 and ATP5F1 and ATP5I and ATP5H and NSF and ATP5J) or (ATP5H and ATP5F1 and NSF and ATP5J and ATP5L and ATP5J2 and ATP5G2 and ATP5I) or (NSF and ATP5J2 and ATP5F1 and ATP5H and ATP5J and ATP5I and ATP5G2 and ATP5L) or (ATP5L and ATP5I and ATP5F1 and ATP5G3 and ATP5H and NSF and ATP5J and ATP5J2) or (ATP5F1 and ATP5H and ATP5J2 and ATP5J and NSF and ATP5L and ATP5G3 and ATP5I) or (NSF and ATP5J and ATP5G1 and ATP5H and ATP5F1 and ATP5I and ATP5J2 and ATP5L) or (ATP5J2 and NSF and ATP5J and ATP5H and ATP5F1 and ATP5G3 and ATP5I and ATP5L) or (ATP5I and ATP5J2 and ATP5L and NSF and ATP5J and ATP5G3 and ATP5F1 and ATP5H) or (ATP5F1 and ATP5G3 and ATP5H and ATP5J and NSF and ATP5J2 and ATP5L and ATP5I) or (ATP5F1 and ATP5H and ATP5J2 and ATP5J and NSF and ATP5L and ATP5G2 and ATP5I) or (NSF and ATP5J and ATP5J2 and ATP5H and ATP5F1 and ATP5I and ATP5G2 and ATP5L) or (ATP5I and ATP5J2 and ATP5L and ATP5J and NSF and ATP5H and ATP5F1 and ATP5G1) or (ATP5J2 and ATP5L and ATP5J and ATP5I and ATP5G3 and ATP5F1 and ATP5H and NSF) or (ATP5F1 and ATP5H and ATP5G1 and NSF and ATP5J2 and ATP5L and ATP5J and ATP5I) or (NSF and ATP5H and ATP5F1 and ATP5I and ATP5J and ATP5G2 and ATP5J2 and ATP5L) or (ATP5H and ATP5G1 and NSF and ATP5J2 and ATP5J and ATP5L and ATP5I and ATP5F1) or (ATP5I and ATP5J2 and ATP5L and ATP5J and NSF and ATP5F1 and ATP5H and ATP5G1) or (ATP5I and ATP5L and ATP5J2 and NSF and ATP5J and ATP5G1 and ATP5H and ATP5F1) or (ATP5I and ATP5L and ATP5J and ATP5J2 and NSF and ATP5G3 and ATP5H and ATP5F1) or (ATP5J2 and ATP5L and ATP5I and ATP5G1 and ATP5H and ATP5F1 and ATP5J and NSF) or (ATP5F1 and ATP5H and NSF and ATP5J and ATP5J2 and ATP5L and ATP5I and ATP5G2) or (ATP5I and ATP5J2 and ATP5L and ATP5J and ATP5G1 and NSF and ATP5H and ATP5F1) or (NSF and ATP5G1 and ATP5F1 and ATP5H and ATP5I and ATP5J and ATP5J2 and ATP5L) or (ATP5H and ATP5F1 and ATP5J2 and NSF and ATP5G1 and ATP5L and ATP5I and ATP5J) or (ATP5I and ATP5J and ATP5L and ATP5J2 and NSF and ATP5H and ATP5G1 and ATP5F1) or (NSF and ATP5G3 and ATP5H and ATP5F1 and ATP5I and ATP5J and ATP5J2 and ATP5L) or (ATP5L and ATP5I and ATP5J and ATP5G3 and ATP5F1 and ATP5H and NSF and ATP5J2) or (ATP5F1 and ATP5G3 and ATP5H and NSF and ATP5L and ATP5J2 and ATP5I and ATP5J) or (ATP5J and ATP5I and ATP5L and ATP5J2 and NSF and ATP5H and ATP5G3 and ATP5F1) or (ATP5F1 and ATP5H and NSF and ATP5J and ATP5G1 and ATP5L and ATP5J2 and ATP5I) or (ATP5L and ATP5J2 and ATP5J and ATP5I and ATP5H and ATP5F1 and ATP5G1 and NSF) or (ATP5J and NSF and ATP5J2 and ATP5F1 and ATP5H and ATP5I and ATP5G2 and ATP5L) or (ATP5I and ATP5J and ATP5G2 and ATP5J2 and ATP5L and NSF and ATP5F1 and ATP5H) or (ATP5J2 and NSF and ATP5H and ATP5G3 and ATP5F1 and ATP5I and ATP5J and ATP5L) or (ATP5F1 and ATP5G3 and ATP5H and NSF and ATP5J2 and ATP5J and ATP5L and ATP5I) or (ATP5H and ATP5G3 and ATP5F1 and ATP5J2 and NSF and ATP5J and ATP5L and ATP5I) or (ATP5L and ATP5I and ATP5G2 and ATP5F1 and ATP5H and NSF and ATP5J2 and ATP5J) or (NSF and ATP5G1 and ATP5H and ATP5F1 and ATP5I and ATP5J and ATP5L and ATP5J2) or (ATP5H and NSF and ATP5G1 and ATP5J and ATP5L and ATP5J2 and ATP5I and ATP5F1) or (ATP5I and ATP5G2 and ATP5J and ATP5L and NSF and ATP5J2 and ATP5F1 and ATP5H) or (ATP5J2 and ATP5L and ATP5G2 and ATP5I and ATP5J and ATP5F1 and ATP5H and NSF) or (ATP5H and ATP5J and NSF and ATP5J2 and ATP5L and ATP5I and ATP5F1 and ATP5G2) or (ATP5G3 and ATP5I and ATP5J and ATP5L and ATP5J2 and NSF and ATP5H and ATP5F1) or (ATP5I and ATP5L and NSF and ATP5J and ATP5J2 and ATP5F1 and ATP5G3 and ATP5H) or (ATP5H and ATP5F1 and NSF and ATP5J2 and ATP5J and ATP5L and ATP5I and ATP5G2) or (ATP5J2 and ATP5L and ATP5I and ATP5F1 and ATP5H and ATP5G3 and NSF and ATP5J) or (NSF and ATP5F1 and ATP5H and ATP5G3 and ATP5J and ATP5I and ATP5L and ATP5J2) or (ATP5F1 and ATP5H and NSF and ATP5J2 and ATP5L and ATP5J and ATP5I and ATP5G3) or (ATP5L and ATP5G3 and ATP5I and ATP5H and ATP5F1 and ATP5J and ATP5J2 and NSF) or (ATP5J2 and ATP5L and ATP5G2 and ATP5F1 and ATP5I and ATP5H and ATP5J and NSF) or (NSF and ATP5J and ATP5G3 and ATP5H and ATP5I and ATP5F1 and ATP5L and ATP5J2) or (ATP5J2 and ATP5J and ATP5L and ATP5F1 and ATP5I and ATP5H and ATP5G1 and NSF) or (ATP5F1 and ATP5H and ATP5G1 and NSF and ATP5J and ATP5J2 and ATP5L and ATP5I) or (ATP5J and ATP5F1 and ATP5I and ATP5L and ATP5J2 and NSF and ATP5G1 and ATP5H) or (ATP5H and NSF and ATP5J2 and ATP5J and ATP5L and ATP5F1 and ATP5I and ATP5G2) or (ATP5G1 and ATP5H and ATP5F1 and NSF and ATP5J2 and ATP5L and ATP5J and ATP5I) or (ATP5I and ATP5G2 and ATP5L and ATP5J2 and NSF and ATP5J and ATP5F1 and ATP5H) or (ATP5H and NSF and ATP5J and ATP5J2 and ATP5L and ATP5I and ATP5F1 and ATP5G3) or (ATP5H and ATP5J2 and NSF and ATP5J and ATP5G1 and ATP5L and ATP5I and ATP5F1) or (ATP5I and ATP5L and ATP5G1 and NSF and ATP5J and ATP5J2 and ATP5F1 and ATP5H) or (ATP5J2 and ATP5L and ATP5J and ATP5F1 and ATP5I and ATP5G3 and ATP5H and NSF) or (ATP5H and ATP5F1 and NSF and ATP5J and ATP5L and ATP5J2 and ATP5G2 and ATP5I) or (ATP5J and ATP5I and ATP5L and NSF and ATP5J2 and ATP5G3 and ATP5F1 and ATP5H) or (ATP5J and NSF and ATP5G3 and ATP5H and ATP5F1 and ATP5I and ATP5L and ATP5J2) or (ATP5H and ATP5G1 and NSF and ATP5J and ATP5J2 and ATP5L and ATP5F1 and ATP5I) or (ATP5J and ATP5I and ATP5J2 and ATP5L and NSF and ATP5G1 and ATP5F1 and ATP5H) or (ATP5J2 and ATP5L and ATP5I and ATP5H and ATP5F1 and ATP5G3 and ATP5J and NSF) or (ATP5L and ATP5I and ATP5G1 and ATP5H and ATP5F1 and ATP5J2 and ATP5J and NSF) or (NSF and ATP5H and ATP5G1 and ATP5J and ATP5I and ATP5F1 and ATP5L and ATP5J2) or (NSF and ATP5F1 and ATP5H and ATP5G3 and ATP5J and ATP5I and ATP5J2 and ATP5L) or (ATP5F1 and ATP5H and NSF and ATP5J2 and ATP5L and ATP5J and ATP5I and ATP5G2) or (ATP5I and ATP5J2 and ATP5L and ATP5J and NSF and ATP5F1 and ATP5H and ATP5G3) or (ATP5L and ATP5G3 and ATP5I and ATP5F1 and ATP5H and ATP5J2 and NSF and ATP5J) or (ATP5J2 and ATP5J and NSF and ATP5H and ATP5F1 and ATP5G3 and ATP5I and ATP5L) or (ATP5L and ATP5I and ATP5J and ATP5G1 and ATP5F1 and ATP5H and NSF and ATP5J2) or (ATP5G2 and ATP5I and ATP5J2 and ATP5L and ATP5J and NSF and ATP5F1 and ATP5H) or (ATP5L and ATP5J2 and ATP5J and ATP5I and ATP5G2 and ATP5F1 and ATP5H and NSF) or (ATP5J and ATP5F1 and ATP5I and ATP5L and ATP5J2 and NSF and ATP5H and ATP5G3) or (NSF and ATP5J and ATP5G3 and ATP5F1 and ATP5H and ATP5I and ATP5J2 and ATP5L) or (NSF and ATP5J and ATP5J2 and ATP5G3 and ATP5F1 and ATP5H and ATP5I and ATP5L) or (NSF and ATP5F1 and ATP5H and ATP5G3 and ATP5I and ATP5J and ATP5J2 and ATP5L) or (ATP5I and ATP5L and ATP5J and ATP5J2 and NSF and ATP5G1 and ATP5H and ATP5F1) or (ATP5L and ATP5J2 and ATP5I and ATP5F1 and ATP5H and ATP5G1 and NSF and ATP5J) or (ATP5I and ATP5F1 and ATP5L and ATP5J and ATP5J2 and NSF and ATP5H and ATP5G1) or (ATP5I and ATP5J and ATP5G3 and ATP5J2 and ATP5L and NSF and ATP5F1 and ATP5H) or (ATP5F1 and ATP5I and ATP5J and ATP5J2 and ATP5L and NSF and ATP5G3 and ATP5H) or (ATP5J and NSF and ATP5H and ATP5F1 and ATP5G3 and ATP5I and ATP5J2 and ATP5L) or (ATP5I and ATP5F1 and ATP5J and ATP5L and NSF and ATP5G1 and ATP5J2 and ATP5H) or (ATP5J and ATP5F1 and ATP5I and ATP5G2 and ATP5J2 and ATP5L and NSF and ATP5H) or (ATP5H and ATP5F1 and ATP5J and NSF and ATP5L and ATP5J2 and ATP5G2 and ATP5I) or (ATP5J2 and NSF and ATP5H and ATP5F1 and ATP5G3 and ATP5I and ATP5J and ATP5L) or (ATP5H and ATP5F1 and NSF and ATP5J and ATP5L and ATP5J2 and ATP5G3 and ATP5I) or (ATP5G1 and NSF and ATP5H and ATP5F1 and ATP5I and ATP5J and ATP5J2 and ATP5L) or (ATP5H and ATP5G3 and NSF and ATP5J and ATP5J2 and ATP5L and ATP5F1 and ATP5I) or (ATP5H and NSF and ATP5J and ATP5L and ATP5J2 and ATP5G2 and ATP5F1 and ATP5I) or (NSF and ATP5J and ATP5J2 and ATP5F1 and ATP5H and ATP5I and ATP5G2 and ATP5L) or (ATP5G3 and ATP5I and ATP5F1 and ATP5J2 and ATP5L and ATP5J and NSF and ATP5H) or (ATP5G1 and ATP5H and ATP5F1 and ATP5J2 and NSF and ATP5L and ATP5J and ATP5I) or (ATP5H and NSF and ATP5J2 and ATP5L and ATP5G2 and ATP5I and ATP5J and ATP5F1) or (ATP5I and ATP5J and ATP5L and NSF and ATP5J2 and ATP5F1 and ATP5G3 and ATP5H) or (ATP5H and ATP5J2 and NSF and ATP5G1 and ATP5J and ATP5L and ATP5I and ATP5F1) or (ATP5J2 and NSF and ATP5J and ATP5H and ATP5F1 and ATP5G2 and ATP5I and ATP5L) or (ATP5J and NSF and ATP5G1 and ATP5H and ATP5F1 and ATP5I and ATP5L and ATP5J2) or (ATP5G3 and ATP5I and ATP5J2 and ATP5J and ATP5L and NSF and ATP5F1 and ATP5H) or (ATP5I and ATP5F1 and ATP5L and NSF and ATP5J and ATP5J2 and ATP5G3 and ATP5H) or (ATP5H and NSF and ATP5J2 and ATP5L and ATP5F1 and ATP5I and ATP5G3 and ATP5J) or (NSF and ATP5F1 and ATP5H and ATP5G3 and ATP5J and ATP5I and ATP5J2 and ATP5L) or (ATP5H and ATP5F1 and ATP5J and NSF and ATP5G1 and ATP5L and ATP5J2 and ATP5I) or (ATP5J2 and ATP5L and ATP5G2 and ATP5J and ATP5F1 and ATP5I and ATP5H and NSF) or (ATP5J and NSF and ATP5G3 and ATP5H and ATP5F1 and ATP5I and ATP5J2 and ATP5L) or (NSF and ATP5J and ATP5G3 and ATP5H and ATP5F1 and ATP5I and ATP5J2 and ATP5L) or (NSF and ATP5H and ATP5G3 and ATP5F1 and ATP5I and ATP5J and ATP5L and ATP5J2) or (ATP5L and ATP5J2 and ATP5G2 and ATP5I and ATP5F1 and ATP5H and ATP5J and NSF) or (ATP5L and ATP5J2 and ATP5J and ATP5F1 and ATP5I and ATP5G1 and ATP5H and NSF) or (ATP5H and ATP5J2 and NSF and ATP5L and ATP5J and ATP5G3 and ATP5F1 and ATP5I) or (ATP5I and ATP5G2 and ATP5L and NSF and ATP5J2 and ATP5J and ATP5F1 and ATP5H) or (ATP5J2 and ATP5J and ATP5L and ATP5G2 and ATP5I and ATP5H and ATP5F1 and NSF) or (ATP5H and ATP5F1 and ATP5G3 and ATP5J2 and NSF and ATP5L and ATP5J and ATP5I) or (ATP5I and ATP5F1 and ATP5L and ATP5J and NSF and ATP5G1 and ATP5J2 and ATP5H) or (ATP5I and ATP5G3 and ATP5J2 and ATP5L and NSF and ATP5J and ATP5F1 and ATP5H) or (NSF and ATP5G3 and ATP5F1 and ATP5H and ATP5I and ATP5J and ATP5J2 and ATP5L) or (NSF and ATP5J and ATP5F1 and ATP5H and ATP5G3 and ATP5I and ATP5J2 and ATP5L) or (NSF and ATP5J and ATP5F1 and ATP5H and ATP5I and ATP5G3 and ATP5J2 and ATP5L) or (NSF and ATP5H and ATP5F1 and ATP5G2 and ATP5J and ATP5I and ATP5J2 and ATP5L) or (ATP5F1 and ATP5H and NSF and ATP5J and ATP5J2 and ATP5L and ATP5I and ATP5G3) or (ATP5L and ATP5J and ATP5I and ATP5H and ATP5G3 and ATP5F1 and ATP5J2 and NSF) or (ATP5J and NSF and ATP5H and ATP5G2 and ATP5F1 and ATP5I and ATP5L and ATP5J2) or (NSF and ATP5G1 and ATP5H and ATP5F1 and ATP5J and ATP5I and ATP5L and ATP5J2) or (NSF and ATP5H and ATP5F1 and ATP5J and ATP5G2 and ATP5I and ATP5L and ATP5J2) or (ATP5L and ATP5I and ATP5J and ATP5G3 and ATP5F1 and ATP5H and NSF and ATP5J2) or (ATP5H and ATP5G3 and NSF and ATP5J and ATP5J2 and ATP5L and ATP5F1 and ATP5I) or (ATP5L and ATP5I and ATP5H and ATP5G3 and ATP5F1 and ATP5J and ATP5J2 and NSF) or (ATP5G3 and ATP5H and NSF and ATP5J and ATP5J2 and ATP5L and ATP5F1 and ATP5I) or (ATP5L and ATP5I and ATP5H and ATP5G3 and ATP5F1 and ATP5J2 and NSF and ATP5J) or (ATP5H and NSF and ATP5L and ATP5J2 and ATP5J and ATP5G3 and ATP5I and ATP5F1) or (NSF and ATP5H and ATP5G3 and ATP5F1 and ATP5J and ATP5I and ATP5J2 and ATP5L) or (NSF and ATP5F1 and ATP5H and ATP5I and ATP5J and ATP5G2 and ATP5J2 and ATP5L) or (ATP5J and NSF and ATP5G1 and ATP5H and ATP5I and ATP5F1 and ATP5J2 and ATP5L) or (NSF and ATP5J and ATP5H and ATP5F1 and ATP5G3 and ATP5I and ATP5L and ATP5J2) or (ATP5H and ATP5F1 and ATP5J2 and ATP5J and NSF and ATP5L and ATP5G2 and ATP5I) or (NSF and ATP5J and ATP5J2 and ATP5H and ATP5I and ATP5F1 and ATP5G2 and ATP5L) or (ATP5J and ATP5I and ATP5L and ATP5J2 and NSF and ATP5F1 and ATP5H and ATP5G3) or (NSF and ATP5J2 and ATP5F1 and ATP5H and ATP5I and ATP5G2 and ATP5J and ATP5L) or (ATP5J and ATP5I and ATP5L and ATP5J2 and NSF and ATP5G1 and ATP5H and ATP5F1) or (NSF and ATP5G1 and ATP5H and ATP5J and ATP5F1 and ATP5I and ATP5J2 and ATP5L) or (ATP5F1 and ATP5J and ATP5I and ATP5J2 and ATP5L and ATP5G1 and NSF and ATP5H) or (ATP5J2 and ATP5L and ATP5I and ATP5G2 and ATP5F1 and ATP5H and NSF and ATP5J) or (ATP5G2 and ATP5I and ATP5J2 and ATP5L and ATP5J and NSF and ATP5H and ATP5F1) or (ATP5I and ATP5F1 and ATP5J and ATP5G2 and ATP5L and NSF and ATP5J2 and ATP5H) or (ATP5J2 and ATP5L and ATP5I and ATP5F1 and ATP5H and NSF and ATP5J and ATP5G1) or (NSF and ATP5G3 and ATP5H and ATP5F1 and ATP5J and ATP5I and ATP5L and ATP5J2) or (ATP5I and ATP5G2 and ATP5J2 and ATP5L and NSF and ATP5J and ATP5F1 and ATP5H) or (ATP5I and ATP5J and ATP5J2 and ATP5L and NSF and ATP5F1 and ATP5H and ATP5G1) or (NSF and ATP5H and ATP5F1 and ATP5G3 and ATP5J and ATP5I and ATP5L and ATP5J2) or (NSF and ATP5H and ATP5G3 and ATP5I and ATP5J and ATP5F1 and ATP5J2 and ATP5L) or (ATP5I and ATP5F1 and ATP5L and ATP5J and NSF and ATP5J2 and ATP5G3 and ATP5H) or (ATP5J2 and ATP5L and ATP5I and ATP5F1 and ATP5H and NSF and ATP5G1 and ATP5J) or (ATP5F1 and ATP5H and NSF and ATP5L and ATP5J2 and ATP5J and ATP5G2 and ATP5I) or (ATP5L and ATP5J and ATP5F1 and ATP5I and ATP5H and ATP5G3 and ATP5J2 and NSF) or (ATP5F1 and ATP5H and NSF and ATP5J2 and ATP5L and ATP5I and ATP5J and ATP5G2) or (NSF and ATP5G1 and ATP5H and ATP5I and ATP5F1 and ATP5J and ATP5J2 and ATP5L) or (ATP5G3 and ATP5H and NSF and ATP5J2 and ATP5L and ATP5J and ATP5F1 and ATP5I) or (ATP5I and ATP5J and ATP5F1 and ATP5L and ATP5J2 and NSF and ATP5G1 and ATP5H) or (ATP5J2 and NSF and ATP5H and ATP5G1 and ATP5I and ATP5F1 and ATP5L and ATP5J) or (ATP5J2 and NSF and ATP5J and ATP5H and ATP5G3 and ATP5I and ATP5F1 and ATP5L) or (ATP5J2 and NSF and ATP5J and ATP5H and ATP5G2 and ATP5F1 and ATP5I and ATP5L) or (ATP5F1 and ATP5H and ATP5J and NSF and ATP5J2 and ATP5L and ATP5G2 and ATP5I) or (ATP5G1 and ATP5H and NSF and ATP5J and ATP5L and ATP5J2 and ATP5F1 and ATP5I) or (NSF and ATP5J2 and ATP5H and ATP5I and ATP5F1 and ATP5G2 and ATP5J and ATP5L) or (ATP5I and ATP5F1 and ATP5L and ATP5J2 and ATP5J and NSF and ATP5H and ATP5G1) or (ATP5G3 and ATP5F1 and ATP5H and NSF and ATP5J2 and ATP5L and ATP5I and ATP5J) or (ATP5J2 and ATP5L and ATP5I and ATP5G2 and ATP5H and ATP5F1 and NSF and ATP5J) or (ATP5I and ATP5G2 and ATP5J2 and ATP5J and ATP5L and NSF and ATP5F1 and ATP5H) or (ATP5J2 and NSF and ATP5F1 and ATP5H and ATP5G3 and ATP5J and ATP5I and ATP5L) or (ATP5J and ATP5F1 and ATP5I and ATP5L and ATP5J2 and NSF and ATP5G3 and ATP5H) or (ATP5G1 and ATP5H and NSF and ATP5J and ATP5J2 and ATP5L and ATP5F1 and ATP5I) or (ATP5F1 and ATP5H and NSF and ATP5J2 and ATP5L and ATP5J and ATP5I and ATP5G2) or (ATP5F1 and ATP5G3 and ATP5H and NSF and ATP5J2 and ATP5L and ATP5I and ATP5J) or (ATP5H and ATP5F1 and NSF and ATP5L and ATP5J and ATP5J2 and ATP5G2 and ATP5I) or (ATP5L and ATP5F1 and ATP5I and ATP5G1 and ATP5H and ATP5J and NSF and ATP5J2) or (ATP5I and ATP5L and ATP5J and ATP5J2 and NSF and ATP5G1 and ATP5F1 and ATP5H) or (ATP5L and ATP5I and ATP5G2 and ATP5F1 and ATP5H and NSF and ATP5J and ATP5J2) or (ATP5J2 and ATP5L and ATP5G2 and ATP5I and ATP5H and ATP5F1 and NSF and ATP5J) or (ATP5J and ATP5I and ATP5L and ATP5J2 and NSF and ATP5G1 and ATP5H and ATP5F1) or (ATP5H and ATP5F1 and ATP5G3 and NSF and ATP5J and ATP5J2 and ATP5L and ATP5I) or (ATP5F1 and ATP5G1 and ATP5H and NSF and ATP5J2 and ATP5L and ATP5J and ATP5I) or (ATP5L and ATP5J and ATP5I and ATP5H and ATP5F1 and ATP5G3 and ATP5J2 and NSF) or (ATP5J and ATP5L and ATP5I and ATP5F1 and ATP5H and ATP5G3 and ATP5J2 and NSF) or (ATP5L and ATP5J2 and ATP5J and ATP5G2 and ATP5I and ATP5H and ATP5F1 and NSF) or (ATP5I and ATP5L and ATP5J2 and ATP5J and NSF and ATP5H and ATP5F1 and ATP5G3) or (ATP5L and ATP5J2 and ATP5G2 and ATP5I and ATP5J and ATP5H and ATP5F1 and NSF) or (ATP5G3 and ATP5H and ATP5F1 and NSF and ATP5J and ATP5L and ATP5J2 and ATP5I) or (NSF and ATP5H and ATP5F1 and ATP5G2 and ATP5J and ATP5I and ATP5J2 and ATP5L) or (ATP5I and ATP5J2 and ATP5J and ATP5L and NSF and ATP5F1 and ATP5G1 and ATP5H) or (ATP5H and NSF and ATP5L and ATP5J2 and ATP5J and ATP5G3 and ATP5I and ATP5F1) or (NSF and ATP5F1 and ATP5H and ATP5I and ATP5G2 and ATP5J and ATP5J2 and ATP5L) or (ATP5J2 and NSF and ATP5G1 and ATP5F1 and ATP5H and ATP5J and ATP5I and ATP5L) or (ATP5I and ATP5G2 and ATP5L and ATP5J2 and NSF and ATP5J and ATP5F1 and ATP5H) or (ATP5I and ATP5J and ATP5J2 and ATP5L and ATP5G1 and NSF and ATP5H and ATP5F1) or (ATP5L and ATP5I and ATP5J and ATP5H and ATP5G3 and ATP5F1 and NSF and ATP5J2) or (ATP5H and ATP5G3 and NSF and ATP5L and ATP5J2 and ATP5J and ATP5F1 and ATP5I) or (ATP5L and ATP5J and ATP5J2 and ATP5G2 and ATP5I and ATP5F1 and ATP5H and NSF) or (ATP5I and ATP5L and ATP5J and ATP5J2 and NSF and ATP5H and ATP5G1 and ATP5F1) or (ATP5J2 and ATP5J and ATP5L and ATP5I and ATP5F1 and ATP5G2 and ATP5H and NSF) or (ATP5F1 and ATP5I and ATP5G2 and ATP5J2 and ATP5J and ATP5L and NSF and ATP5H) or (ATP5H and ATP5F1 and ATP5J2 and NSF and ATP5L and ATP5G2 and ATP5J and ATP5I) or (ATP5F1 and ATP5H and NSF and ATP5G1 and ATP5J2 and ATP5J and ATP5L and ATP5I) or (ATP5I and ATP5L and NSF and ATP5J and ATP5J2 and ATP5G1 and ATP5H and ATP5F1) or (ATP5J2 and ATP5L and ATP5I and ATP5J and ATP5F1 and ATP5G3 and ATP5H and NSF) or (ATP5F1 and ATP5H and NSF and ATP5J2 and ATP5L and ATP5I and ATP5J and ATP5G2) or (ATP5I and ATP5J and ATP5L and NSF and ATP5J2 and ATP5G3 and ATP5H and ATP5F1) or (ATP5L and ATP5J2 and ATP5I and ATP5J and ATP5H and ATP5F1 and ATP5G3 and NSF) or (ATP5F1 and ATP5H and ATP5J and NSF and ATP5G1 and ATP5J2 and ATP5L and ATP5I) or (ATP5J2 and ATP5L and ATP5J and ATP5G2 and ATP5I and ATP5H and ATP5F1 and NSF) or (ATP5J2 and ATP5L and ATP5I and ATP5J and ATP5F1 and ATP5H and NSF and ATP5G1) or (ATP5I and ATP5G2 and ATP5J2 and ATP5L and NSF and ATP5J and ATP5F1 and ATP5H) or (ATP5G2 and ATP5J and ATP5F1 and ATP5I and ATP5J2 and ATP5L and NSF and ATP5H) or (ATP5I and ATP5L and ATP5J2 and ATP5J and NSF and ATP5H and ATP5F1 and ATP5G3) or (ATP5H and ATP5F1 and NSF and ATP5L and ATP5J and ATP5J2 and ATP5G2 and ATP5I) or (ATP5I and ATP5J and ATP5G3 and ATP5L and NSF and ATP5J2 and ATP5F1 and ATP5H) or (ATP5H and ATP5F1 and ATP5J2 and NSF and ATP5J and ATP5L and ATP5G2 and ATP5I) or (ATP5L and ATP5J2 and ATP5G2 and ATP5J and ATP5F1 and ATP5I and ATP5H and NSF) or (ATP5I and ATP5F1 and ATP5G2 and ATP5J2 and ATP5L and NSF and ATP5J and ATP5H) or (NSF and ATP5F1 and ATP5H and ATP5G2 and ATP5I and ATP5L and ATP5J2 and ATP5J) or (NSF and ATP5G1 and ATP5J2 and ATP5J and ATP5H and ATP5I and ATP5F1 and ATP5L) or (ATP5J and NSF and ATP5H and ATP5G3 and ATP5F1 and ATP5I and ATP5L and ATP5J2) or (ATP5G2 and ATP5I and ATP5L and ATP5J2 and ATP5J and NSF and ATP5F1 and ATP5H) or (NSF and ATP5J and ATP5G3 and ATP5F1 and ATP5H and ATP5I and ATP5J2 and ATP5L) or (ATP5H and NSF and ATP5J and ATP5J2 and ATP5L and ATP5F1 and ATP5I and ATP5G3) or (ATP5I and ATP5J and ATP5J2 and ATP5L and NSF and ATP5G1 and ATP5H and ATP5F1) or (NSF and ATP5H and ATP5G2 and ATP5I and ATP5F1 and ATP5L and ATP5J2 and ATP5J) or (ATP5J and ATP5L and ATP5I and ATP5F1 and ATP5G3 and ATP5H and ATP5J2 and NSF) or (ATP5G1 and ATP5H and ATP5F1 and ATP5J2 and NSF and ATP5J and ATP5L and ATP5I) or (NSF and ATP5F1 and ATP5H and ATP5G3 and ATP5J and ATP5I and ATP5L and ATP5J2) or (ATP5H and ATP5G1 and NSF and ATP5J2 and ATP5L and ATP5F1 and ATP5J and ATP5I) or (ATP5F1 and ATP5H and NSF and ATP5J2 and ATP5L and ATP5J and ATP5I and ATP5G3) or (ATP5J and ATP5I and ATP5J2 and ATP5L and NSF and ATP5F1 and ATP5G3 and ATP5H) or (ATP5F1 and ATP5H and ATP5J2 and NSF and ATP5L and ATP5J and ATP5G3 and ATP5I) or (NSF and ATP5G3 and ATP5H and ATP5I and ATP5F1 and ATP5J2 and ATP5J and ATP5L) or (ATP5H and NSF and ATP5J and ATP5L and ATP5J2 and ATP5G2 and ATP5F1 and ATP5I) or (ATP5F1 and ATP5H and NSF and ATP5G1 and ATP5L and ATP5J2 and ATP5I and ATP5J) or (NSF and ATP5F1 and ATP5H and ATP5G3 and ATP5I and ATP5J2 and ATP5J and ATP5L) or (ATP5J2 and ATP5L and ATP5G3 and ATP5J and ATP5I and ATP5H and ATP5F1 and NSF) or (ATP5J and ATP5L and ATP5F1 and ATP5I and ATP5G3 and ATP5H and NSF and ATP5J2) or (ATP5I and ATP5J2 and ATP5L and ATP5J and ATP5G1 and NSF and ATP5F1 and ATP5H) or (ATP5F1 and ATP5H and NSF and ATP5G1 and ATP5J2 and ATP5L and ATP5I and ATP5J) or (ATP5G3 and ATP5H and NSF and ATP5J and ATP5J2 and ATP5L and ATP5I and ATP5F1) or (ATP5H and ATP5F1 and ATP5J and ATP5J2 and NSF and ATP5L and ATP5G2 and ATP5I) or (ATP5J2 and ATP5L and ATP5I and ATP5G2 and ATP5F1 and ATP5H and ATP5J and NSF) or (ATP5I and ATP5F1 and ATP5G3 and ATP5J2 and ATP5L and NSF and ATP5J and ATP5H) or (ATP5J2 and ATP5L and ATP5J and ATP5G3 and ATP5I and ATP5F1 and ATP5H and NSF) or (ATP5I and ATP5J2 and ATP5L and ATP5J and ATP5G1 and NSF and ATP5H and ATP5F1) or (ATP5H and ATP5F1 and NSF and ATP5L and ATP5J2 and ATP5G3 and ATP5J and ATP5I) or (ATP5H and ATP5F1 and ATP5J and ATP5G1 and NSF and ATP5L and ATP5J2 and ATP5I) or (ATP5I and ATP5J and ATP5J2 and ATP5L and NSF and ATP5F1 and ATP5H and ATP5G1) or (ATP5F1 and ATP5H and ATP5G3 and ATP5J2 and NSF and ATP5J and ATP5L and ATP5I) or (ATP5I and ATP5F1 and ATP5J and ATP5L and ATP5J2 and NSF and ATP5H and ATP5G1) or (ATP5J and ATP5F1 and ATP5I and ATP5J2 and ATP5L and NSF and ATP5G1 and ATP5H) or (ATP5I and ATP5J and ATP5L and ATP5J2 and NSF and ATP5F1 and ATP5H and ATP5G3) or (ATP5I and ATP5J and ATP5J2 and ATP5L and NSF and ATP5G3 and ATP5F1 and ATP5H) or (ATP5H and ATP5F1 and ATP5G3 and NSF and ATP5L and ATP5J and ATP5J2 and ATP5I) or (ATP5G1 and ATP5H and NSF and ATP5J2 and ATP5L and ATP5J and ATP5F1 and ATP5I) or (NSF and ATP5J and ATP5G1 and ATP5F1 and ATP5H and ATP5I and ATP5J2 and ATP5L) or (ATP5I and ATP5F1 and ATP5L and ATP5J and NSF and ATP5G1 and ATP5J2 and ATP5H) or (ATP5J and ATP5I and ATP5L and ATP5J2 and NSF and ATP5G1 and ATP5H and ATP5F1) or (ATP5L and ATP5J2 and ATP5F1 and ATP5I and ATP5G2 and ATP5H and NSF and ATP5J) or (ATP5I and ATP5F1 and ATP5J2 and ATP5J and ATP5L and NSF and ATP5H and ATP5G3) or (NSF and ATP5H and ATP5I and ATP5F1 and ATP5G2 and ATP5J2 and ATP5J and ATP5L) or (ATP5L and ATP5J and ATP5G2 and ATP5I and ATP5F1 and ATP5H and ATP5J2 and NSF) or (ATP5I and ATP5J2 and ATP5L and ATP5J and NSF and ATP5G1 and ATP5F1 and ATP5H) or (ATP5J2 and ATP5J and ATP5L and ATP5I and ATP5F1 and ATP5H and ATP5G1 and NSF) or (ATP5L and ATP5J and ATP5G2 and ATP5I and ATP5H and ATP5F1 and ATP5J2 and NSF) or (ATP5F1 and ATP5H and NSF and ATP5J2 and ATP5J and ATP5L and ATP5G2 and ATP5I) or (NSF and ATP5H and ATP5F1 and ATP5G2 and ATP5J and ATP5I and ATP5L and ATP5J2) or (NSF and ATP5J and ATP5F1 and ATP5H and ATP5I and ATP5G2 and ATP5J2 and ATP5L) or (ATP5J2 and ATP5L and ATP5I and ATP5J and ATP5F1 and ATP5G2 and ATP5H and NSF) or (ATP5H and NSF and ATP5J and ATP5L and ATP5J2 and ATP5I and ATP5F1 and ATP5G3) or (ATP5G2 and ATP5I and ATP5F1 and ATP5J and ATP5L and ATP5J2 and NSF and ATP5H) or (ATP5F1 and ATP5H and ATP5G1 and NSF and ATP5J and ATP5J2 and ATP5L and ATP5I) or (ATP5F1 and ATP5I and ATP5G2 and ATP5J and ATP5L and NSF and ATP5J2 and ATP5H) or (ATP5I and ATP5J and ATP5L and ATP5J2 and NSF and ATP5G3 and ATP5H and ATP5F1) or (ATP5H and ATP5J2 and NSF and ATP5L and ATP5G2 and ATP5I and ATP5F1 and ATP5J) or (ATP5J and ATP5L and ATP5I and ATP5H and ATP5F1 and ATP5J2 and NSF and ATP5G1) or (ATP5I and ATP5F1 and ATP5J and ATP5L and ATP5J2 and NSF and ATP5H and ATP5G3) or (ATP5J2 and ATP5J and ATP5L and ATP5I and ATP5F1 and ATP5G3 and ATP5H and NSF) or (NSF and ATP5G3 and ATP5H and ATP5I and ATP5F1 and ATP5J2 and ATP5L and ATP5J) or (ATP5G2 and ATP5J and ATP5F1 and ATP5I and ATP5L and ATP5J2 and NSF and ATP5H) or (ATP5G2 and ATP5J and ATP5I and ATP5J2 and ATP5L and NSF and ATP5F1 and ATP5H) or (ATP5H and ATP5F1 and ATP5G1 and NSF and ATP5J and ATP5J2 and ATP5L and ATP5I) or (ATP5G3 and ATP5H and ATP5F1 and NSF and ATP5J and ATP5J2 and ATP5L and ATP5I) or (ATP5G3 and ATP5J and ATP5I and ATP5L and ATP5J2 and NSF and ATP5F1 and ATP5H) or (ATP5I and ATP5L and ATP5J2 and NSF and ATP5J and ATP5F1 and ATP5G3 and ATP5H) or (NSF and ATP5H and ATP5F1 and ATP5G2 and ATP5J and ATP5I and ATP5J2 and ATP5L) or (NSF and ATP5J and ATP5H and ATP5F1 and ATP5I and ATP5G2 and ATP5J2 and ATP5L) or (ATP5F1 and ATP5H and NSF and ATP5J and ATP5J2 and ATP5L and ATP5I and ATP5G2) or (ATP5I and ATP5F1 and ATP5J and ATP5L and NSF and ATP5J2 and ATP5H and ATP5G1) or (ATP5F1 and ATP5H and ATP5J and NSF and ATP5J2 and ATP5L and ATP5G3 and ATP5I) or (ATP5I and ATP5L and ATP5J2 and ATP5J and NSF and ATP5G1 and ATP5H and ATP5F1) or (ATP5J and ATP5I and ATP5F1 and ATP5L and ATP5J2 and NSF and ATP5G1 and ATP5H) or (ATP5H and ATP5F1 and NSF and ATP5J and ATP5L and ATP5J2 and ATP5G2 and ATP5I) or (ATP5I and ATP5J and ATP5G2 and ATP5J2 and ATP5L and NSF and ATP5F1 and ATP5H) or (ATP5J and ATP5J2 and NSF and ATP5F1 and ATP5H and ATP5G3 and ATP5I and ATP5L) or (ATP5J2 and NSF and ATP5G1 and ATP5H and ATP5F1 and ATP5J and ATP5I and ATP5L) or (ATP5J2 and NSF and ATP5H and ATP5G3 and ATP5I and ATP5J and ATP5F1 and ATP5L) or (ATP5J2 and ATP5G1 and NSF and ATP5F1 and ATP5H and ATP5J and ATP5I and ATP5L) or (ATP5I and ATP5J2 and ATP5J and ATP5L and NSF and ATP5F1 and ATP5G1 and ATP5H) or (ATP5J and NSF and ATP5F1 and ATP5H and ATP5I and ATP5G3 and ATP5J2 and ATP5L) or (ATP5F1 and ATP5H and NSF and ATP5J2 and ATP5L and ATP5J and ATP5I and ATP5G2) or (NSF and ATP5H and ATP5G3 and ATP5I and ATP5F1 and ATP5J and ATP5J2 and ATP5L) or (ATP5I and ATP5J2 and ATP5L and NSF and ATP5G1 and ATP5J and ATP5H and ATP5F1) or (ATP5J and ATP5L and ATP5J2 and ATP5G2 and ATP5F1 and ATP5I and ATP5H and NSF) or (ATP5J2 and NSF and ATP5J and ATP5H and ATP5F1 and ATP5G1 and ATP5I and ATP5L) or (ATP5J and ATP5L and ATP5I and

Subsystem: Oxidative Phosphorylation